One subsystem of Path2Models BMID000000140429, a genome-scale metabolic model of Streptococcus pneumoniae (strain Hungary19A-6): 19 reactions and 18 genes.
The model assigns no subsystems; reactions are grouped by the KEGG pathway of their KEGG reaction, so a group may be only a fragment of its pathway. Arrows are two-way because the pipeline did not curate directions.

reaction | equation | compartment | EC | gene rule | PMID
acetyl-CoA:acetoacetyl-CoA C-acetyltransferase (thioester-hydrolysing, carboxymethyl-forming) | H(+) + CoA + (3S)-3-hydroxy-3-methylglutaryl-CoA(5-) <=> acetoacetyl-CoA(4-) + H2O + acetyl-CoA(4-) | intracellular | 2.3.3.10, 4.1.3.5 | SPH_1836 | -
(R)-Mevalonate:NAD+ oxidoreductase (CoA-acetylating) | 2 H(+) + 2 NADH(2-) + (3S)-3-hydroxy-3-methylglutaryl-CoA(5-) <=> CoA + (R)-mevalonate + 2 NAD(+) | intracellular | 1.1.1.88 | SPH_1835 or MetaCyc_GHY0_1803_MONOMER | -
ATP:(R)-mevalonate 5-phosphotransferase | H(+) + (R)-5-phosphonatomevalonate(3-) + ADP <=> ATP + (R)-mevalonate | intracellular | 2.7.1.36 | SPH_0488 or MetaCyc_GHY0_482_MONOMER | -
(R)-Mevalonate:NADP+ oxidoreductase (CoA acylating) | 2 H(+) + (3S)-3-hydroxy-3-methylglutaryl-CoA(5-) + 2 NADPH <=> CoA + (R)-mevalonate + 2 NADP(+) | intracellular | 1.1.1.34 | SPH_1835 or MetaCyc_GHY0_1803_MONOMER | -
isopentenyl-diphosphate:NAD(P)+ oxidoreductase | H2O + NADP(+) + Isopentenyl diphosphate <=> H(+) + NADPH + 1-hydroxy-2-methyl-2-(E)-butenyl 4-diphosphate | intracellular | 1.17.1.2 | - | -
dimethyallyl diphosphate:NADP+ oxidoreductase | Dimethylallyl diphosphate + H2O + NADP(+) <=> H(+) + NADPH + 1-hydroxy-2-methyl-2-(E)-butenyl 4-diphosphate | intracellular | 1.17.1.2 | - | -
(E)-4-hydroxy-3-methylbut-2-en-1-yl-diphosphate:oxidized ferredoxin oxidoreductase (hydrating) | H(+) + 2-C-methyl-D-erythritol 2,4-cyclic diphosphate(2-) + 2 reduced ferredoxin <=> 2 oxidized ferredoxin + H2O + 1-hydroxy-2-methyl-2-(E)-butenyl 4-diphosphate | intracellular | 1.17.7.1 | - | -
1-Deoxy-D-xylulose-5-phosphate isomeroreductase | H(+) + NADPH + 1-deoxy-D-xylulose 5-phosphate(2-) <=> 2-C-methyl-D-erythritol 4-phosphate(2-) + NADP(+) | intracellular | 1.1.1.267 | - | -
CTP: 2-C-Methyl-D-erythritol 4-phosphate cytidylyltransferase | H(+) + diphosphate(3-) + 4-CDP-2-C-methyl-D-erythritol(2-) <=> H(+) + 2-C-methyl-D-erythritol 4-phosphate(2-) + CTP(3-) | intracellular | 2.7.7.60 | SPH_1387 or MetaCyc_GHY0_1359_MONOMER | -
Isopentenyl-diphosphate delta3-delta2-isomerase | Dimethylallyl diphosphate <=> Isopentenyl diphosphate | intracellular | 5.3.3.2 | SPH_0491 or MetaCyc_GHY0_485_MONOMER | -
ATP:(R)-5-diphosphomevalonate carboxy-lyase (adding ATP; isopentenyl-diphosphate-forming) | H(+) + CO(2) + ADP + Isopentenyl diphosphate + phosphate <=> ATP + (R)-Mevalonate-5-diphosphate | intracellular | 4.1.1.33 | SPH_0489 or MetaCyc_GHY0_483_MONOMER | -
ATP:(R)-5-phosphomevalonate phosphotransferase | (R)-Mevalonate-5-diphosphate + ADP <=> H(+) + ATP + (R)-5-phosphonatomevalonate(3-) | intracellular | 2.7.4.2 | SPH_0490 or MetaCyc_GHY0_484_MONOMER | -
GPPSYN-RXN | Dimethylallyl diphosphate + Isopentenyl diphosphate <=> Geranyl diphosphate + diphosphate(3-) | intracellular | 2.5.1.1, 2.5.1.10, 2.5.1.29 | SPH_1323 or MetaCyc_GHY0_1297_MONOMER | -
Geranyl-diphosphate:isopentenyl-diphosphate geranyltrans-transferase | Geranyl diphosphate + Isopentenyl diphosphate <=> diphosphate(3-) + Farnesyl diphosphate | intracellular | 2.5.1.1, 2.5.1.10, 2.5.1.29 | SPH_1323 or MetaCyc_GHY0_1297_MONOMER | -
(2E,6E)-farnesyl-diphosphate:isopentenyl-diphosphate cistransferase (adding 8 isopentenyl units) | Farnesyl diphosphate + 8 Isopentenyl diphosphate <=> 8 diphosphate(3-) + Undecaprenyl diphosphate | intracellular | 2.5.1.31 | SPH_0378 or MetaCyc_GHY0_371_MONOMER | -
trans,trans-Farnesyl-diphosphate:isopentenyl-diphosphate farnesyltranstransferase | Farnesyl diphosphate + Isopentenyl diphosphate <=> diphosphate(3-) + Geranylgeranyl diphosphate | intracellular | 2.5.1.29 | SPH_1323 | -
ATP:4-(Cytidine 5'-diphospho)-2-C-methyl-D-erythritol 2-phosphotransferase | H(+) + 4-CDP-2-C-methyl-D-erythritol 2-phosphate + ADP <=> 4-CDP-2-C-methyl-D-erythritol(2-) + ATP | intracellular | 2.7.1.148 | - | -
2-Phospho-4-(cytidine 5'-diphospho)-2-C-methyl-D-erythritol CMP-lyase (cyclizing) | 4-CDP-2-C-methyl-D-erythritol 2-phosphate <=> 2-C-methyl-D-erythritol 2,4-cyclic diphosphate(2-) + CMP | intracellular | 4.6.1.12 | MetaCyc_GHY0_1359_MONOMER | -
1-Deoxy-D-xylulose-5-phosphate pyruvate-lyase (carboxylating) | H(+) + pyruvate + D-glyceraldehyde 3-phosphate <=> CO(2) + 1-deoxy-D-xylulose 5-phosphate(2-) | intracellular | 2.2.1.7 | MetaCyc_GHY0_2282_MONOMER | -

Genes: SPH_1836, SPH_1387, MetaCyc_GHY0_1359_MONOMER, SPH_0488, MetaCyc_GHY0_482_MONOMER, SPH_1835, MetaCyc_GHY0_1803_MONOMER, SPH_0491, MetaCyc_GHY0_485_MONOMER, SPH_0489, MetaCyc_GHY0_483_MONOMER, SPH_0490, MetaCyc_GHY0_484_MONOMER, SPH_1323, MetaCyc_GHY0_1297_MONOMER, SPH_0378, MetaCyc_GHY0_371_MONOMER, MetaCyc_GHY0_2282_MONOMER

Subsystem: Terpenoid backbone biosynthesis